Cofactor and Prosthetic Group Biosynthesis in an organism or community that the file does not name
Subsystem of mut_unconstrained (babakml/FBA_perturbation), a genome-scale metabolic model of an organism or community that the file does not name. It holds 34 reactions and 34 genes.
The model file names no subsystems; reactions are grouped by the subsystem or pathway that their identifiers have in BiGG, VMH, KEGG or MetaCyc, so a group may be only a fragment of its pathway.

- L-Glutamine + Chorismate <-> L-Glutamate + 4-amino-4-deoxychorismate in the cytosol. 4-amino-4-deoxychorismate synthase (EC 2.6.1.85), encoded by EF1139.
- 4-amino-4-deoxychorismate <-> Pyruvate + H+ + 4-Aminobenzoate in the cytosol. 4-aminobenzoate synthase (EC 4.1.3.38), encoded by EF2915.
- L-Glutamate + TRNA (Glu) + ATP <-> Diphosphate + L-Glutamyl-tRNA(Glu) + H+ + AMP in the cytosol. Glutamyl-tRNA synthetase (EC 6.1.1.17), encoded by EF0043.
- L-Glutamate + ATP + Dihydropteroate <-> Phosphate + ADP + H+ + 7,8-Dihydrofolate in the cytosol. dihydrofolate synthase (EC 6.3.2.12), encoded by EF2928.
- NADPH + H+ + 7,8-Dihydrofolate <-> NADP+ + 5,6,7,8-Tetrahydrofolate in the cytosol. dihydrofolate reductase (EC 1.5.1.3), encoded by EF1577.
- H+ + L-Aspartate <-> Beta-Alanine + CO2 in the cytosol. aspartate 1-decarboxylase (EC 4.1.1.11), encoded by EF1858.
- ATP + Dephospho-CoA <-> ADP + H+ + CoA in the cytosol. dephospho-CoA kinase (EC 2.7.1.24), encoded by EF0880.
- pnto_R + ATP <-> ADP + H+ + D-4'-Phosphopantothenate in the cytosol. pantothenate kinase (EC 2.7.1.33), encoded by EF0168.
- Isopentenyl diphosphate <-> Dimethylallyl diphosphate in the cytosol. isopentenyl-diphosphate D-isomerase (EC 5.3.3.2), encoded by EF0901.
- Isopentenyl diphosphate + Dimethylallyl diphosphate <-> Diphosphate + Geranyl diphosphate in the cytosol. dimethylallyltranstransferase (EC 2.5.1.1), encoded by EF2162.
- Geranyl diphosphate + Isopentenyl diphosphate <-> Diphosphate + Farnesyl diphosphate in the cytosol. geranyltranstransferase (EC 2.5.1.10), encoded by EF0981.
- Farnesyl diphosphate + 8 Isopentenyl diphosphate <-> 8 Diphosphate + Undecaprenyl diphosphate in the cytosol. Undecaprenyl diphosphate synthase (EC 2.5.1, 2.5.1.31, 2.5.1.), encoded by (EF2057 or EF3260) and EF2495.
- 2-Dehydropantoate + NADPH + H+ <-> pant_R + NADP+ in the cytosol. 2-dehydropantoate 2-reductase (EC 1.1.1.169), encoded by EF2445 or EF1655 or EF0517.
- ATP + NAD+ <-> ADP + H+ + NADP+ in the cytosol. NAD kinase (EC 2.7.1.23), encoded by EF2670.
- 4-Methyl-5-(2-hydroxyethyl)-thiazole + ATP <-> ADP + H+ + 4-Methyl-5-(2-phosphoethyl)-thiazole in the cytosol. hydroxyethylthiazole kinase (EC 2.7.1.50), encoded by EF2777.
- 4-Methyl-5-(2-phosphoethyl)-thiazole + H+ + 2-Methyl-4-amino-5-hydroxymethylpyrimidine diphosphate <-> Diphosphate + Thiamin monophosphate in the cytosol. thiamine-phosphate diphosphorylase (EC 2.5.1.3), encoded by EF2776.
- Deamino-NAD+ + Ammonium + ATP <-> Diphosphate + H+ + NAD+ + AMP in the cytosol. NAD synthase (nh4) (EC 6.3.1.5), encoded by EF2625.
- H+ + N-((R)-4-Phosphopantothenoyl)-L-cysteine <-> CO2 + Pantetheine 4'-phosphate in the cytosol. phosphopantothenoylcysteine decarboxylase (EC 4.1.1.36), encoded by EF2656.
- Dihydroneopterin monophosphate + H2O <-> H+ + Dihydroneopterin + Phosphate in the cytosol. Dihydroneopterin monophosphate dephosphorylase (EC 3.6.1, 3.6.1.-), encoded by unknown gene.
- ATP + GTP <-> Guanosine 3'-diphosphate 5'-triphosphate + H+ + AMP in the cytosol. GTP diphosphokinase (EC 2.7.6.5), encoded by EF1974 or EF2671.
- NADPH + H+ + Riboflavin <-> Reduced riboflavin + NADP+ in the cytosol. flavin reductase (EC 1.5.1.30), encoded by EF1181.
- ATP + 4-Amino-5-hydroxymethyl-2-methylpyrimidine <-> ADP + 4-Amino-2-methyl-5-phosphomethylpyrimidine + H+ in the cytosol. hydroxymethylpyrimidine kinase (ATP) (EC 2.7.1.49), encoded by EF2775 or EF1969 or EF0202.
- 4-Amino-2-methyl-5-phosphomethylpyrimidine + ATP <-> ADP + 2-Methyl-4-amino-5-hydroxymethylpyrimidine diphosphate in the cytosol. phosphomethylpyrimidine kinase (EC 2.7.4.7), encoded by EF2775 or EF1969 or EF0202.
- Gamma-L-Glutamyl-L-cysteine + Glycine + ATP <-> ADP + Reduced glutathione + H+ + Phosphate in the cytosol. glutathione synthase (EC 6.3.2.3), encoded by EF3089.
- CTP + H+ + 2-C-methyl-D-erythritol 4-phosphate <-> Diphosphate + 4-(cytidine 5'-diphospho)-2-C-methyl-D-erythritol in the cytosol. 2-C-methyl-D-erythritol 4-phosphate cytidylyltransferase (EC 2.7.7.60), encoded by EF2172.
- 4-(cytidine 5'-diphospho)-2-C-methyl-D-erythritol + ATP <-> ADP + H+ + 2-phospho-4-(cytidine 5'-diphospho)-2-C-methyl-D-erythritol in the cytosol. 4-(cytidine 5'-diphospho)-2-C-methyl-D-erythritol kinase (EC 2.7.1.148), encoded by EF0051.
- 2-phospho-4-(cytidine 5'-diphospho)-2-C-methyl-D-erythritol <-> CMP + 2me24cdp in the cytosol. 2-C-methyl-D-erythritol 2,4-cyclodiphosphate synthase (EC 4.6.1.12), encoded by EF0042.
- ATP + Riboflavin <-> ADP + H+ + FMN in the cytosol. riboflavin kinase (EC 2.7.1.26), encoded by EF1295.
- H+ + ATP + FMN <-> Diphosphate + FAD in the cytosol. FMN adenylyltransferase (EC 2.7.7.2), encoded by EF1295.
- H2O + GTP <-> 2-Amino-4-hydroxy-6-(erythro-1,2,3-trihydroxypropyl)dihydropteridine triphosphate + H+ + Formate in the cytosol. GTP cyclohydrolase I (EC 3.5.4.16), encoded by EF3267.
- Pyridoxal + ATP <-> ADP + 2 H+ + Pyridoxal 5'-phosphate in the cytosol. pyridoxal kinase (Pyridoxal) (EC 2.7.1.35), encoded by EF1969 or EF0202.
- H2O + H+ + Pyridoxal 5'-phosphate <-> Phosphate + Pyridoxal in the cytosol. Pyridoxal 5-phosphate phosphatase (EC 3.1.3.74), encoded by unknown gene.
- ATP + Pyridoxamine <-> Pyridoxamine 5'-phosphate + ADP + H+ in the cytosol. pyridoxal kinase (Pyridoxamine) (EC 2.7.1.35), encoded by EF1969 or EF0202.
- H2O + Pyridoxamine 5'-phosphate <-> Pyridoxamine + Phosphate in the cytosol. hypothetical enzyme (EC 3.1.3.74), encoded by unknown gene.